One subsystem of AGORA2 Bacteroides xylanolyticus DSM 3808, a genome-scale metabolic model of Bacteroides xylanolyticus DSM 3808, version 2.01: 12 reactions and 11 genes.

- ATP + Nicotinamide adenine dinucleotide → ADP + proton + Nicotinamide adenine dinucleotide phosphate in the cytosol. NAD Kinase (EC 2.7.1.23), encoded by BXY41_RS04400.
- dTTP + Nicotinamide adenine dinucleotide → dTDP + proton + Nicotinamide adenine dinucleotide phosphate in the cytosol. NAD kinase (dTTP) (EC 2.7.1.23), encoded by BXY41_RS04400.
- Hydrogen peroxide + proton + Nicotinamide adenine dinucleotide - reduced → 2 Water + Nicotinamide adenine dinucleotide in the cytosol. NADH peroxidase, encoded by BXY41_RS00715.
- hydrogenphosphate + N-Ribosylnicotinamide ⇌ proton + Nicotinamide + alpha-D-Ribose 1-phosphate in the cytosol. Purine-Nucleoside Phosphorylase (EC 2.4.2.-, 2.4.2.1), encoded by BXY41_RS18065 or BXY41_RS09275.
- Water + Nicotinamide → Nicotinate + Ammonium in the cytosol. nicotinamidase (EC 3.5.1.19), encoded by BXY41_RS06130.
- proton + Nicotinate + 5-Phospho-alpha-D-ribose 1-diphosphate → Nicotinate D-ribonucleotide + Diphosphate in the cytosol. NAPRTase (EC 2.4.2.11), encoded by BXY41_RS08390.
- ATP + proton + Nicotinate D-ribonucleotide → Deamino-NAD+ + Diphosphate in the cytosol. Nicotinate-Nucleotide Adenylyltransferase (EC 2.7.7.1, 2.7.7.18), encoded by BXY41_RS07890.
- ATP + Deamino-NAD+ + Ammonium → AMP + proton + Nicotinamide adenine dinucleotide + Diphosphate in the cytosol. NAD synthase (nh3) (EC 6.3.1.5, 6.3.5.1), encoded by BXY41_RS18785.
- ATP + Deamino-NAD+ + L-glutamine + Water → AMP + L-glutamate + proton + Nicotinamide adenine dinucleotide + Diphosphate in the cytosol. NAD Synthase (Glutamine-Hydrolysing) (EC 6.3.5.1), encoded by BXY41_RS18785.
- 5,6-Dimethylbenzimidazole + Nicotinate D-ribonucleotide → N1-(5-Phospho-alpha-D-ribosyl)-5,6-dimethylbenzimidazole + proton + Nicotinate in the cytosol. Nicotinate-nucleotide dimethylbenzimidazole phosphoribosyltransferase (EC 2.4.2.21), encoded by BXY41_RS19255.
- proton + Nicotinate + alpha-D-Ribose 1-phosphate ⇌ Nicotinate D-ribonucleoside + hydrogenphosphate in the cytosol. nucleotide phosphatase (EC 2.4.2.1), encoded by BXY41_RS18065.
- Water + Nicotinate D-ribonucleotide → Nicotinate D-ribonucleoside + hydrogenphosphate in the cytosol. Nicotinate D-Ribonucleotide Phosphohydrolase (EC 3.1.3.-, 3.1.3.5), encoded by BXY41_RS20850 or BXY41_RS26305.

Genes: BXY41_RS04400, BXY41_RS18785, BXY41_RS08390, BXY41_RS06130, BXY41_RS07890, BXY41_RS19255, BXY41_RS18065, BXY41_RS00715, BXY41_RS20850, BXY41_RS26305, BXY41_RS09275

Subsystem: NAD metabolism